AGORA2 Enterococcus faecalis B939: Inositol phosphate metabolism
Organism: Enterococcus faecalis B939
3 reactions and 1 gene.

1. Myo-Inositol 1-Phosphatase (MI1PP), EC 3.1.3.25
   H2O + 1D-myo-inositol 1-phosphate(2-) → myo-inositol + phosphate  (cytosol)
   Genes: SC3_RS17380
   Rhea 27673; KEGG R01185; MetaNetX MNXR101570

2. Myo-Inositol 3-Phosphatase (MI3PP), EC 3.1.3.25
   H2O + 1D-myo-inositol 3-phosphate(2-) → myo-inositol + phosphate  (cytosol)
   Genes: SC3_RS17380
   Rhea 30742; KEGG R01187; MetaNetX MNXR101574

3. Myo-Inositol 4-Phosphatase (MI4PP), EC 3.1.3.25
   H2O + 1D-myo-inositol 4-phosphate(2-) → myo-inositol + phosphate  (cytosol)
   Genes: SC3_RS17380
   Rhea 30738; KEGG R01186; MetaNetX MNXR101579